# Biosynthesis of nucleotide sugars - Flammeovirga sp. MY04
KEGG pathway flm01250
Organism: Flammeovirga sp. MY04 (Prokaryotes > Bacteria > Bacteroidota > Flammeovirga)
Genes are placed on KEGG's reference pathway by orthology. The organism may not use every step.
Class: Pathway map

## ADP-LDmanHep biosynthesis, sedoheptulose-7P => ADP-LDmanHep (module M00064, complete in this genome)
1. Sedoheptulose 7-phosphate <=> D-glycero-beta-D-manno-Heptose 7-phosphate (R05645, EC 5.3.1.28). Catalysed by D-sedoheptulose 7-phosphate isomerase: lpcA (MY04_1702).
2. D-glycero-beta-D-manno-Heptose 7-phosphate => D-glycero-beta-D-manno-Heptose 1,7-bisphosphate. ATP + D-glycero-beta-D-manno-Heptose 7-phosphate <=> ADP + D-glycero-beta-D-manno-Heptose 1,7-bisphosphate (R05646, EC 2.7.1.167). Catalysed by D-glycero-beta-D-manno-heptose-7-phosphate kinase: MY04_3615.
3. D-glycero-beta-D-manno-Heptose 1,7-bisphosphate => D-glycero-beta-D-manno-Heptose 1-phosphate. D-glycero-beta-D-manno-Heptose 1,7-bisphosphate + H2O <=> D-glycero-beta-D-manno-Heptose 1-phosphate + Orthophosphate (R05647, EC 3.1.3.82). Catalysed by D-glycero-D-manno-heptose 1,7-bisphosphate phosphatase: MY04_2895.
4. D-glycero-beta-D-manno-Heptose 1-phosphate => ADP-D-glycero-beta-D-manno-heptose. ATP + D-glycero-beta-D-manno-Heptose 1-phosphate <=> Diphosphate + ADP-D-glycero-beta-D-manno-heptose (R05644, EC 2.7.7.70). Catalysed by D-glycero-beta-D-manno-heptose 1-phosphate adenylyltransferase: rfaE2 (MY04_1665).
5. ADP-D-glycero-beta-D-manno-heptose <=> ADP-L-glycero-beta-D-manno-heptose (R05176, EC 5.1.3.20). Catalysed by ADP-L-glycero-D-manno-heptose 6-epimerase: rfaD (MY04_0619).

## dTDP-L-Rha biosynthesis, Glc-1P => dTDP-L-Rha (module M00793, complete in this genome)
1. D-Glucose 1-phosphate => dTDP-glucose. dTTP + D-Glucose 1-phosphate <=> Diphosphate + dTDP-glucose (R02328, EC 2.7.7.24). Catalysed by glucose-1-phosphate thymidylyltransferase: MY04_0045, MY04_1175, rfbA (MY04_2877).
2. dTDP-glucose => dTDP-4-oxo-6-deoxy-D-glucose. dTDP-glucose <=> dTDP-4-oxo-6-deoxy-D-glucose + H2O (R06513, EC 4.2.1.46). Catalysed by dTDP-glucose 4,6-dehydratase: rfbB (MY04_2874), MY04_3377.
3. dTDP-4-oxo-6-deoxy-D-glucose <=> dTDP-4-dehydro-beta-L-rhamnose (R06514, EC 5.1.3.13). Catalysed by dTDP-4-dehydrorhamnose 3,5-epimerase: rfbC (MY04_2876).
4. dTDP-4-dehydro-beta-L-rhamnose => dTDP-L-rhamnose. dTDP-L-rhamnose + NADP+ <=> dTDP-4-dehydro-beta-L-rhamnose + NADPH + H+ (R02777, EC 1.1.1.133). Catalysed by dTDP-4-dehydrorhamnose reductase: MY04_0126, rfbD (MY04_2875).

## UDP-GalNAcA biosynthesis, UDP-GlcNAc => UDP-GalNAcA (module M01036, complete in this genome)
1. UDP-N-acetyl-alpha-D-glucosamine => UDP-N-acetyl-2-amino-2-deoxy-D-glucuronate. UDP-N-acetyl-alpha-D-glucosamine + 2 NAD+ + H2O <=> UDP-N-acetyl-2-amino-2-deoxy-D-glucuronate + 2 NADH + 2 H+ (R00421, EC 1.1.1.136). Catalysed by UDP-N-acetyl-D-glucosamine/UDP-N-acetyl-D-galactosamine dehydrogenase: MY04_2880.
2. UDP-N-acetyl-2-amino-2-deoxy-D-glucuronate <=> UDP-N-acetyl-D-galactosaminuronic acid (R08706, EC 5.1.3.45). Catalysed by UDP-N-acetylglucosamine/UDP-N-acetyl-alpha-D-glucosaminouronate 4-epimerase: MY04_2879.
3. From the substrate of step 1: UDP-N-acetyl-alpha-D-glucosamine <=> UDP-N-acetyl-D-galactosamine (R00418, EC 5.1.3.7). Catalysed by UDP-N-acetylglucosamine/UDP-N-acetyl-alpha-D-glucosaminouronate 4-epimerase: MY04_2879.
4. UDP-N-acetyl-D-galactosamine => UDP-N-acetyl-D-galactosaminuronic acid. UDP-N-acetyl-D-galactosamine + 2 NAD+ + H2O <=> UDP-N-acetyl-D-galactosaminuronic acid + 2 NADH + 2 H+ (R06894, EC 1.1.1.-). Catalysed by UDP-N-acetyl-D-glucosamine/UDP-N-acetyl-D-galactosamine dehydrogenase: MY04_2880.

## GDP-Man biosynthesis, Fru-6P => GDP-Man (module M01000, complete in this genome)
1. D-Fructose 6-phosphate <=> D-Mannose 6-phosphate. D-Mannose 6-phosphate <=> D-Fructose 6-phosphate (R00772, EC 5.3.1.8). Catalysed by mannose-6-phosphate isomerase: manA (MY04_0303).
2. D-Mannose 6-phosphate <=> D-Mannose 1-phosphate (R01818, EC 5.4.2.8). Catalysed by phosphomannomutase: glmM (MY04_2949).
3. D-Mannose 1-phosphate => GDP-mannose. GTP + D-Mannose 1-phosphate <=> Diphosphate + GDP-mannose (R00885, EC 2.7.7.13). Catalysed by mannose-1-phosphate guanylyltransferase: MY04_2881.

## UDP-Gal biosynthesis, Gal => UDP-Gal (module M00554, complete in this genome)
1. alpha-D-Galactose => alpha-D-Galactose 1-phosphate. ATP + alpha-D-Galactose <=> ADP + alpha-D-Galactose 1-phosphate (R01092, EC 2.7.1.6). Catalysed by galactokinase: galK (MY04_5005).
2. alpha-D-Galactose 1-phosphate => UDP-alpha-D-galactose. UDP-glucose + alpha-D-Galactose 1-phosphate <=> D-Glucose 1-phosphate + UDP-alpha-D-galactose (R00955, EC 2.7.7.12). Catalysed by UDPglucose--hexose-1-phosphate uridylyltransferase: MY04_1466, MY04_5006.

## GDP-L-Fuc biosynthesis, GDP-Man => GDP-L-Fuc (module M01016, complete in this genome)
1. GDP-mannose => GDP-4-dehydro-6-deoxy-D-mannose. GDP-mannose <=> GDP-4-dehydro-6-deoxy-D-mannose + H2O (R00888, EC 4.2.1.47). Catalysed by GDPmannose 4,6-dehydratase: gmd (MY04_0482).
2. GDP-4-dehydro-6-deoxy-D-mannose => GDP-L-fucose. GDP-L-fucose + NADP+ <=> GDP-4-dehydro-6-deoxy-D-mannose + NADPH + H+ (R05692, EC 1.1.1.271). Catalysed by GDP-L-fucose synthase: MY04_0481.

## UDP-Galf biosynthesis, UDP-Glc => UDP-Galf (module M01004, complete in this genome)
1. UDP-glucose <=> UDP-alpha-D-galactose (R00291, EC 5.1.3.2). Catalysed by UDP-glucose 4-epimerase: galE (MY04_0347), galE (MY04_5007).
2. UDP-alpha-D-galactose <=> UDP-alpha-D-galactofuranose (R00505, EC 5.4.99.9). Catalysed by UDP-galactopyranose mutase: glf (MY04_2797).

## UDP-MurNAc biosynthesis, Fru-6P => UDP-MurNAc (module M00995, partly present)
1. D-Fructose 6-phosphate => D-Glucosamine 6-phosphate. L-Glutamine + D-Fructose 6-phosphate <=> L-Glutamate + D-Glucosamine 6-phosphate (R00768, EC 2.6.1.16). Catalysed by glutamine---fructose-6-phosphate transaminase (isomerizing): glmS (MY04_1396).
2. D-Glucosamine 6-phosphate => alpha-D-Glucosamine 1-phosphate. Reaction R02060. No gene is listed for this step.
3. alpha-D-Glucosamine 1-phosphate => N-Acetyl-alpha-D-glucosamine 1-phosphate. Reaction R05332. No gene is listed for this step.
4. N-Acetyl-alpha-D-glucosamine 1-phosphate => UDP-N-acetyl-alpha-D-glucosamine. Reaction R00416. No gene is listed for this step.
5. UDP-N-acetyl-alpha-D-glucosamine => UDP-N-acetyl-3-(1-carboxyvinyl)-D-glucosamine. Phosphoenolpyruvate + UDP-N-acetyl-alpha-D-glucosamine <=> UDP-N-acetyl-3-(1-carboxyvinyl)-D-glucosamine + Orthophosphate (R00660, EC 2.5.1.7). Catalysed by UDP-N-acetylglucosamine 1-carboxyvinyltransferase: murA (MY04_2347).
6. UDP-N-acetyl-3-(1-carboxyvinyl)-D-glucosamine => UDP-N-acetylmuramate. UDP-N-acetylmuramate + NAD+ <=> UDP-N-acetyl-3-(1-carboxyvinyl)-D-glucosamine + NADH + H+ (R03191, EC 1.3.1.98). Catalysed by UDP-N-acetylmuramate dehydrogenase: murB (MY04_1108). Alternatively: UDP-N-acetylmuramate + NADP+ <=> UDP-N-acetyl-3-(1-carboxyvinyl)-D-glucosamine + NADPH + H+ (R03192, EC 1.3.1.98). Catalysed by UDP-N-acetylmuramate dehydrogenase: murB.

## CMP-KDO biosynthesis, ribulose-5P => CMP-KDO (module M00063, partly present)
1. D-Ribulose 5-phosphate => D-Arabinose 5-phosphate. Reaction R01530. No gene is listed for this step.
2. D-Arabinose 5-phosphate => 3-Deoxy-D-manno-octulosonate 8-phosphate. 3-Deoxy-D-manno-octulosonate 8-phosphate + Orthophosphate <=> Phosphoenolpyruvate + D-Arabinose 5-phosphate + H2O (R03254, EC 2.5.1.55). Catalysed by 2-dehydro-3-deoxyphosphooctonate aldolase (KDO 8-P synthase): kdsA (MY04_3956).
3. 3-Deoxy-D-manno-octulosonate 8-phosphate => 3-Deoxy-D-manno-octulosonate. 3-Deoxy-D-manno-octulosonate 8-phosphate + H2O <=> 3-Deoxy-D-manno-octulosonate + Orthophosphate (R03350, EC 3.1.3.45). Catalysed by 3-deoxy-D-manno-octulosonate 8-phosphate phosphatase (KDO 8-P phosphatase): MY04_3954.
4. 3-Deoxy-D-manno-octulosonate => CMP-3-deoxy-D-manno-octulosonate. CTP + 3-Deoxy-D-manno-octulosonate <=> Diphosphate + CMP-3-deoxy-D-manno-octulosonate (R03351, EC 2.7.7.38). Catalysed by 3-deoxy-manno-octulosonate cytidylyltransferase (CMP-KDO synthetase): kdsB (MY04_3957).

## CMP-Pse5Ac7Ac biosynthesis, UDP-GlcNAc => CMP-Pse5Ac7Ac (module M01007, partly present)
1. UDP-N-acetyl-alpha-D-glucosamine => UDP-2-acetamido-2,6-dideoxy-beta-L-arabino-hexos-4-ulose. UDP-N-acetyl-alpha-D-glucosamine <=> UDP-2-acetamido-2,6-dideoxy-beta-L-arabino-hexos-4-ulose + H2O (R09697, EC 4.2.1.115). Catalysed by UDP-N-acetylglucosamine 4,6-dehydratase: pseB (MY04_2873).
2. UDP-2-acetamido-2,6-dideoxy-beta-L-arabino-hexos-4-ulose => UDP-4-amino-4,6-dideoxy-N-acetyl-beta-L-altrosamine. Reaction R09825. No gene is listed for this step.
3. UDP-4-amino-4,6-dideoxy-N-acetyl-beta-L-altrosamine => UDP-2,4-bis(acetamido)-2,4,6-trideoxy-beta-L-altropyranose. Reaction R09842. No gene is listed for this step.
4. UDP-2,4-bis(acetamido)-2,4,6-trideoxy-beta-L-altropyranose => 2,4-Bis(acetamido)-2,4,6-trideoxy-beta-L-altropyranose. Reaction R09834. No gene is listed for this step.
5. 2,4-Bis(acetamido)-2,4,6-trideoxy-beta-L-altropyranose => Pseudaminic acid. 2,4-Bis(acetamido)-2,4,6-trideoxy-beta-L-altropyranose + Phosphoenolpyruvate + H2O <=> Pseudaminic acid + Orthophosphate (R09841, EC 2.5.1.97). Catalysed by pseudaminic acid synthase: pseI (MY04_2866).
6. Pseudaminic acid => CMP-pseudaminic acid. Pseudaminic acid + CTP <=> CMP-pseudaminic acid + Diphosphate (R09843, EC 2.7.7.81). Catalysed by pseudaminic acid cytidylyltransferase: pseF (MY04_2871).

## UDP-Glc biosynthesis, Glc => UDP-Glc (module M00549, partly present)
1. alpha-D-Glucose => alpha-D-Glucose 6-phosphate. ATP + alpha-D-Glucose <=> ADP + alpha-D-Glucose 6-phosphate (R01786, EC 2.7.1.2). Catalysed by glucokinase: MY04_0925, MY04_3454, MY04_3456, MY04_5215.
2. alpha-D-Glucose 6-phosphate => D-Glucose 1-phosphate. D-Glucose 1-phosphate <=> alpha-D-Glucose 6-phosphate (R00959, EC 5.4.2.2). Catalysed by phosphoglucomutase: MY04_0455.
3. D-Glucose 1-phosphate => UDP-glucose. Reaction R00289. No gene is listed for this step.

## GDP-DDmanHep biosynthesis, sedoheptulose-7P => GDP-DDmanHep (module M01028, partly present)
1. Sedoheptulose 7-phosphate <=> D-glycero-alpha-D-manno-Heptose 7-phosphate (R09769, EC 5.3.1.28). Catalysed by D-sedoheptulose 7-phosphate isomerase: lpcA.
2. D-glycero-alpha-D-manno-Heptose 7-phosphate => D-glycero-alpha-D-manno-Heptose 1,7-bisphosphate. Reaction R09770. No gene is listed for this step.
3. D-glycero-alpha-D-manno-Heptose 1,7-bisphosphate => D-glycero-alpha-D-manno-Heptose 1-phosphate. D-glycero-alpha-D-manno-Heptose 1,7-bisphosphate + H2O <=> D-glycero-alpha-D-manno-Heptose 1-phosphate + Orthophosphate (R09771, EC 3.1.3.83). Catalysed by D-glycero-D-manno-heptose 1,7-bisphosphate phosphatase: MY04_2895.
4. D-glycero-alpha-D-manno-Heptose 1-phosphate => GDP-D-glycero-alpha-D-manno-heptose. Reaction R09772. No gene is listed for this step.

## Further reactions
- 1,6-Anhydro-N-acetyl-beta-muramate => N-Acetylmuramic acid 6-phosphate. ATP + 1,6-Anhydro-N-acetyl-beta-muramate + H2O <=> ADP + N-Acetylmuramic acid 6-phosphate (R12755, EC 2.7.1.170). Catalysed by anhydro-N-acetylmuramic acid kinase: MY04_0406.
- dTDP-4-oxo-6-deoxy-D-glucose => dTDP-4-amino-4,6-dideoxy-D-galactose. dTDP-4-amino-4,6-dideoxy-D-galactose + 2-Oxoglutarate <=> dTDP-4-oxo-6-deoxy-D-glucose + L-Glutamate (R04438, EC 2.6.1.59). Catalysed by dTDP-4-amino-4,6-dideoxygalactose transaminase: rffA (MY04_2855).
- dTDP-4-amino-4,6-dideoxy-D-glucose => dTDP-4-acetamido-4,6-dideoxy-D-glucose. Acetyl-CoA + dTDP-4-amino-4,6-dideoxy-D-glucose <=> CoA + dTDP-4-acetamido-4,6-dideoxy-D-glucose (R10174, EC 2.3.1.209). Catalysed by dTDP-4-amino-4,6-dideoxy-D-glucose acyltransferase: MY04_1051.
- UDP-glucose => UDP-glucuronate. UDP-glucose + H2O + 2 NAD+ <=> UDP-glucuronate + 2 NADH + 2 H+ (R00286, EC 1.1.1.22). Catalysed by UDPglucose 6-dehydrogenase: MY04_0504.
- alpha-D-Glucose 6-phosphate <=> D-Fructose 6-phosphate (R13199, EC 5.3.1.9). Catalysed by glucose-6-phosphate isomerase: pgi (MY04_1755).
- UDP-L-arabinose <=> UDP-L-arabinofuranose (R09009, EC 5.4.99.9). Catalysed by UDP-galactopyranose mutase: glf.
- D-Fructose => D-Fructose 6-phosphate. ATP + D-Fructose <=> ADP + D-Fructose 6-phosphate (R00760, EC 2.7.1.4). Catalysed by fructokinase: MY04_5444.

## Modules complete in this genome
- ADP-LDmanHep biosynthesis, sedoheptulose-7P => ADP-LDmanHep (M00064)
- UDP-Gal biosynthesis, Gal => UDP-Gal (M00554)
- dTDP-L-Rha biosynthesis, Glc-1P => dTDP-L-Rha (M00793)
- GDP-L-Fuc biosynthesis, GDP-Man => GDP-L-Fuc (M01016)
- UDP-GalNAcA biosynthesis, UDP-GlcNAc => UDP-GalNAcA (M01036)
- UDP-Galf biosynthesis, UDP-Glc => UDP-Galf (M01004)
- GDP-Man biosynthesis, Fru-6P => GDP-Man (M01000)
